Reactions with no subsystem in Saccharomyces cerevisiae S288C (part 55 of 122)
Subsystem of modelSCE_COL (edkerk/pcSecYeastSpecies), a genome-scale metabolic model of Saccharomyces cerevisiae S288C. It holds 21256 reactions and 874 genes.

reaction | equation | compartment | EC | gene rule | PMID
YLR222C Misfolding | YLR222C_folding -> YLR222C_misfolding | nucleus | - | - | -
YLR222C Misfolding | YLR222C_misfolding -> YLR222C_subunit | nucleus | - | - | -
YLR276C folding into n | YLR276C_peptide -> YLR276C_folding | nucleus | - | - | -
YLR276C Misfolding | YLR276C_folding -> YLR276C_misfolding | nucleus | - | - | -
YLR276C Misfolding | YLR276C_misfolding -> YLR276C_subunit | nucleus | - | - | -
YLR336C folding into n | YLR336C_peptide -> YLR336C_folding | nucleus | - | - | -
YLR336C Misfolding | YLR336C_folding -> YLR336C_misfolding | nucleus | - | - | -
YLR336C Misfolding | YLR336C_misfolding -> YLR336C_subunit | nucleus | - | - | -
YLR409C folding into n | YLR409C_peptide -> YLR409C_folding | nucleus | - | - | -
YLR409C Misfolding | YLR409C_folding -> YLR409C_misfolding | nucleus | - | - | -
YLR409C Misfolding | YLR409C_misfolding -> YLR409C_subunit | nucleus | - | - | -
YLR430W folding into n | YLR430W_peptide -> YLR430W_folding | nucleus | - | - | -
YLR430W Misfolding | YLR430W_folding -> YLR430W_misfolding | nucleus | - | - | -
YLR430W Misfolding | YLR430W_misfolding -> YLR430W_subunit | nucleus | - | - | -
YLR449W folding into n | YLR449W_peptide -> YLR449W_folding | nucleus | - | - | -
YLR449W Misfolding | YLR449W_folding -> YLR449W_misfolding | nucleus | - | - | -
YLR449W Misfolding | YLR449W_misfolding -> YLR449W_subunit | nucleus | - | - | -
YML074C folding into n | YML074C_peptide -> YML074C_folding | nucleus | - | - | -
YML074C Misfolding | YML074C_folding -> YML074C_misfolding | nucleus | - | - | -
YML074C Misfolding | YML074C_misfolding -> YML074C_subunit | nucleus | - | - | -
YML093W folding into n | YML093W_peptide -> YML093W_folding | nucleus | - | - | -
YML093W Misfolding | YML093W_folding -> YML093W_misfolding | nucleus | - | - | -
YML093W Misfolding | YML093W_misfolding -> YML093W_subunit | nucleus | - | - | -
YMR049C folding into n | YMR049C_peptide -> YMR049C_folding | nucleus | - | - | -
YMR049C Misfolding | YMR049C_folding -> YMR049C_misfolding | nucleus | - | - | -
YMR049C Misfolding | YMR049C_misfolding -> YMR049C_subunit | nucleus | - | - | -
YMR093W folding into n | YMR093W_peptide -> YMR093W_folding | nucleus | - | - | -
YMR093W Misfolding | YMR093W_folding -> YMR093W_misfolding | nucleus | - | - | -
YMR093W Misfolding | YMR093W_misfolding -> YMR093W_subunit | nucleus | - | - | -
YMR128W folding into n | YMR128W_peptide -> YMR128W_folding | nucleus | - | - | -
YMR128W Misfolding | YMR128W_folding -> YMR128W_misfolding | nucleus | - | - | -
YMR128W Misfolding | YMR128W_misfolding -> YMR128W_subunit | nucleus | - | - | -
YMR229C folding into n | YMR229C_peptide -> YMR229C_folding | nucleus | - | - | -
YMR229C Misfolding | YMR229C_folding -> YMR229C_misfolding | nucleus | - | - | -
YMR229C Misfolding | YMR229C_misfolding -> YMR229C_subunit | nucleus | - | - | -
YMR290C folding into n | YMR290C_peptide -> YMR290C_folding | nucleus | - | - | -
YMR290C Misfolding | YMR290C_folding -> YMR290C_misfolding | nucleus | - | - | -
YMR290C Misfolding | YMR290C_misfolding -> YMR290C_subunit | nucleus | - | - | -
YNL002C folding into n | YNL002C_peptide -> YNL002C_folding | nucleus | - | - | -
YNL002C Misfolding | YNL002C_folding -> YNL002C_misfolding | nucleus | - | - | -
YNL002C Misfolding | YNL002C_misfolding -> YNL002C_subunit | nucleus | - | - | -
YNL061W folding into n | YNL061W_peptide -> YNL061W_folding | nucleus | - | - | -
YNL061W Misfolding | YNL061W_folding -> YNL061W_misfolding | nucleus | - | - | -
YNL061W Misfolding | YNL061W_misfolding -> YNL061W_subunit | nucleus | - | - | -
YNL075W folding into n | YNL075W_peptide -> YNL075W_folding | nucleus | - | - | -
YNL075W Misfolding | YNL075W_folding -> YNL075W_misfolding | nucleus | - | - | -
YNL075W Misfolding | YNL075W_misfolding -> YNL075W_subunit | nucleus | - | - | -
YNL182C folding into n | YNL182C_peptide -> YNL182C_folding | nucleus | - | - | -
YNL182C Misfolding | YNL182C_folding -> YNL182C_misfolding | nucleus | - | - | -
YNL182C Misfolding | YNL182C_misfolding -> YNL182C_subunit | nucleus | - | - | -
YNL227C folding into n | YNL227C_peptide -> YNL227C_folding | nucleus | - | - | -
YNL227C Misfolding | YNL227C_folding -> YNL227C_misfolding | nucleus | - | - | -
YNL227C Misfolding | YNL227C_misfolding -> YNL227C_subunit | nucleus | - | - | -
YNR038W folding into n | YNR038W_peptide -> YNR038W_folding | nucleus | - | - | -
YNR038W Misfolding | YNR038W_folding -> YNR038W_misfolding | nucleus | - | - | -
YNR038W Misfolding | YNR038W_misfolding -> YNR038W_subunit | nucleus | - | - | -
YNR053C folding into n | YNR053C_peptide -> YNR053C_folding | nucleus | - | - | -
YNR053C Misfolding | YNR053C_folding -> YNR053C_misfolding | nucleus | - | - | -
YNR053C Misfolding | YNR053C_misfolding -> YNR053C_subunit | nucleus | - | - | -
YNR054C folding into n | YNR054C_peptide -> YNR054C_folding | nucleus | - | - | -
YNR054C Misfolding | YNR054C_folding -> YNR054C_misfolding | nucleus | - | - | -
YNR054C Misfolding | YNR054C_misfolding -> YNR054C_subunit | nucleus | - | - | -
YOL010W folding into n | YOL010W_peptide -> YOL010W_folding | nucleus | - | - | -
YOL010W Misfolding | YOL010W_folding -> YOL010W_misfolding | nucleus | - | - | -
YOL010W Misfolding | YOL010W_misfolding -> YOL010W_subunit | nucleus | - | - | -
YOL041C folding into n | YOL041C_peptide -> YOL041C_folding | nucleus | - | - | -
YOL041C Misfolding | YOL041C_folding -> YOL041C_misfolding | nucleus | - | - | -
YOL041C Misfolding | YOL041C_misfolding -> YOL041C_subunit | nucleus | - | - | -
YOL077C folding into n | YOL077C_peptide -> YOL077C_folding | nucleus | - | - | -
YOL077C Misfolding | YOL077C_folding -> YOL077C_misfolding | nucleus | - | - | -
YOL077C Misfolding | YOL077C_misfolding -> YOL077C_subunit | nucleus | - | - | -
YOL144W folding into n | YOL144W_peptide -> YOL144W_folding | nucleus | - | - | -
YOL144W Misfolding | YOL144W_folding -> YOL144W_misfolding | nucleus | - | - | -
YOL144W Misfolding | YOL144W_misfolding -> YOL144W_subunit | nucleus | - | - | -
YOR004W folding into m | YOR004W_peptide -> YOR004W_folding | mitochondrion | - | - | -
YOR004W Misfolding | YOR004W_folding -> YOR004W_misfolding | mitochondrion | - | - | -
YOR004W Misfolding | YOR004W_misfolding -> YOR004W_subunit | mitochondrion | - | - | -
YOR048C folding into n | YOR048C_peptide -> YOR048C_folding | nucleus | - | - | -
YOR048C Misfolding | YOR048C_folding -> YOR048C_misfolding | nucleus | - | - | -
YOR048C Misfolding | YOR048C_misfolding -> YOR048C_subunit | nucleus | - | - | -
YOR078W folding into n | YOR078W_peptide -> YOR078W_folding | nucleus | - | - | -
YOR078W Misfolding | YOR078W_folding -> YOR078W_misfolding | nucleus | - | - | -
YOR078W Misfolding | YOR078W_misfolding -> YOR078W_subunit | nucleus | - | - | -
YOR206W folding into n | YOR206W_peptide -> YOR206W_folding | nucleus | - | - | -
YOR206W Misfolding | YOR206W_folding -> YOR206W_misfolding | nucleus | - | - | -
YOR206W Misfolding | YOR206W_misfolding -> YOR206W_subunit | nucleus | - | - | -
YOR272W folding into n | YOR272W_peptide -> YOR272W_folding | nucleus | - | - | -
YOR272W Misfolding | YOR272W_folding -> YOR272W_misfolding | nucleus | - | - | -
YOR272W Misfolding | YOR272W_misfolding -> YOR272W_subunit | nucleus | - | - | -
YOR287C folding into n | YOR287C_peptide -> YOR287C_folding | nucleus | - | - | -
YOR287C Misfolding | YOR287C_folding -> YOR287C_misfolding | nucleus | - | - | -
YOR287C Misfolding | YOR287C_misfolding -> YOR287C_subunit | nucleus | - | - | -
YOR294W folding into n | YOR294W_peptide -> YOR294W_folding | nucleus | - | - | -
YOR294W Misfolding | YOR294W_folding -> YOR294W_misfolding | nucleus | - | - | -
YOR294W Misfolding | YOR294W_misfolding -> YOR294W_subunit | nucleus | - | - | -
YOR310C folding into n | YOR310C_peptide -> YOR310C_folding | nucleus | - | - | -
YOR310C Misfolding | YOR310C_folding -> YOR310C_misfolding | nucleus | - | - | -
YOR310C Misfolding | YOR310C_misfolding -> YOR310C_subunit | nucleus | - | - | -
YPL043W folding into n | YPL043W_peptide -> YPL043W_folding | nucleus | - | - | -
YPL043W Misfolding | YPL043W_folding -> YPL043W_misfolding | nucleus | - | - | -
YPL043W Misfolding | YPL043W_misfolding -> YPL043W_subunit | nucleus | - | - | -
YPL093W folding into n | YPL093W_peptide -> YPL093W_folding | nucleus | - | - | -
YPL093W Misfolding | YPL093W_folding -> YPL093W_misfolding | nucleus | - | - | -
YPL093W Misfolding | YPL093W_misfolding -> YPL093W_subunit | nucleus | - | - | -
YPL126W folding into n | YPL126W_peptide -> YPL126W_folding | nucleus | - | - | -
YPL126W Misfolding | YPL126W_folding -> YPL126W_misfolding | nucleus | - | - | -
YPL126W Misfolding | YPL126W_misfolding -> YPL126W_subunit | nucleus | - | - | -
YPL146C folding into n | YPL146C_peptide -> YPL146C_folding | nucleus | - | - | -
YPL146C Misfolding | YPL146C_folding -> YPL146C_misfolding | nucleus | - | - | -
YPL146C Misfolding | YPL146C_misfolding -> YPL146C_subunit | nucleus | - | - | -
YPR112C folding into n | YPR112C_peptide -> YPR112C_folding | nucleus | - | - | -
YPR112C Misfolding | YPR112C_folding -> YPR112C_misfolding | nucleus | - | - | -
YPR112C Misfolding | YPR112C_misfolding -> YPR112C_subunit | nucleus | - | - | -
YPR137W folding into n | YPR137W_peptide -> YPR137W_folding | nucleus | - | - | -
YPR137W Misfolding | YPR137W_folding -> YPR137W_misfolding | nucleus | - | - | -
YPR137W Misfolding | YPR137W_misfolding -> YPR137W_subunit | nucleus | - | - | -
YPR143W folding into n | YPR143W_peptide -> YPR143W_folding | nucleus | - | - | -
YPR143W Misfolding | YPR143W_folding -> YPR143W_misfolding | nucleus | - | - | -
YPR143W Misfolding | YPR143W_misfolding -> YPR143W_subunit | nucleus | - | - | -
YPR144C folding into n | YPR144C_peptide -> YPR144C_folding | nucleus | - | - | -
YPR144C Misfolding | YPR144C_folding -> YPR144C_misfolding | nucleus | - | - | -
YPR144C Misfolding | YPR144C_misfolding -> YPR144C_subunit | nucleus | - | - | -
r_YAL025C_subunit_degradation | 397 H2O + 397 ATP + YAL025C_subunit -> 397 H+ + 397 phosphate + 45 L-glutamate + 7 L-methionine + 21 L-alanine + 14 L-glutamine + 397 ADP + 22 L-aspartate + 11 L-glycine + 20 L-arginine + 14 L-asparagine + 23 L-serine + 6 L-cysteine + 7 L-histidine + 10 L-isoleucine + 7 L-proline + 11 L-threonine + 6 L-tryptophan + 10 L-tyrosine + 18 L-leucine + 32 L-lysine + 5 L-phenylalanine + 18 L-valine | cytoplasm | - | - | -
r_YBR142W_subunit_degradation | 1004 H2O + 1004 ATP + YBR142W_subunit -> 1004 H+ + 1004 phosphate + 51 L-glutamate + 12 L-methionine + 31 L-alanine + 32 L-glutamine + 1004 ADP + 60 L-aspartate + 36 L-glycine + 35 L-arginine + 47 L-asparagine + 74 L-serine + 5 L-cysteine + 15 L-histidine + 57 L-isoleucine + 30 L-proline + 42 L-threonine + 5 L-tryptophan + 12 L-tyrosine + 81 L-leucine + 81 L-lysine + 23 L-phenylalanine + 45 L-valine | cytoplasm | - | - | -
r_YBR247C_subunit_degradation | 627 H2O + 627 ATP + YBR247C_subunit -> 627 H+ + 627 phosphate + 49 L-glutamate + 8 L-methionine + 39 L-alanine + 19 L-glutamine + 627 ADP + 42 L-aspartate + 20 L-glycine + 24 L-arginine + 21 L-asparagine + 34 L-serine + 2 L-cysteine + 9 L-histidine + 27 L-isoleucine + 18 L-proline + 22 L-threonine + 4 L-tryptophan + 17 L-tyrosine + 43 L-leucine + 38 L-lysine + 23 L-phenylalanine + 25 L-valine | cytoplasm | - | - | -
r_YCL031C_subunit_degradation | 386 H2O + 386 ATP + YCL031C_subunit -> 386 H+ + 386 phosphate + 21 L-glutamate + 8 L-methionine + 16 L-alanine + 11 L-glutamine + 386 ADP + 18 L-aspartate + 7 L-glycine + 10 L-arginine + 22 L-asparagine + 23 L-serine + 3 L-cysteine + 11 L-histidine + 15 L-isoleucine + 11 L-proline + 14 L-threonine + 2 L-tryptophan + 9 L-tyrosine + 28 L-leucine + 35 L-lysine + 18 L-phenylalanine + 16 L-valine | cytoplasm | - | - | -
r_YCL054W_subunit_degradation | 1093 H2O + 1093 ATP + YCL054W_subunit -> 1093 H+ + 1093 phosphate + 82 L-glutamate + 26 L-methionine + 53 L-alanine + 29 L-glutamine + 1093 ADP + 73 L-aspartate + 43 L-glycine + 46 L-arginine + 43 L-asparagine + 46 L-serine + 6 L-cysteine + 13 L-histidine + 52 L-isoleucine + 25 L-proline + 37 L-threonine + 8 L-tryptophan + 17 L-tyrosine + 61 L-leucine + 112 L-lysine + 26 L-phenylalanine + 44 L-valine | cytoplasm | - | - | -
r_YCL059C_subunit_degradation | 410 H2O + 410 ATP + YCL059C_subunit -> 410 H+ + 410 phosphate + 31 L-glutamate + 11 L-methionine + 18 L-alanine + 11 L-glutamine + 410 ADP + 18 L-aspartate + 9 L-glycine + 23 L-arginine + 16 L-asparagine + 11 L-serine + 4 L-cysteine + 4 L-histidine + 19 L-isoleucine + 18 L-proline + 14 L-threonine + 4 L-tryptophan + 8 L-tyrosine + 25 L-leucine + 40 L-lysine + 13 L-phenylalanine + 20 L-valine | cytoplasm | - | - | -
r_YCR057C_subunit_degradation | 1199 H2O + 1199 ATP + YCR057C_subunit -> 1199 H+ + 1199 phosphate + 61 L-glutamate + 14 L-methionine + 58 L-alanine + 34 L-glutamine + 1199 ADP + 75 L-aspartate + 53 L-glycine + 44 L-arginine + 54 L-asparagine + 86 L-serine + 8 L-cysteine + 18 L-histidine + 55 L-isoleucine + 25 L-proline + 52 L-threonine + 14 L-tryptophan + 22 L-tyrosine + 75 L-leucine + 52 L-lysine + 60 L-phenylalanine + 64 L-valine | cytoplasm | - | - | -
r_YCR072C_subunit_degradation | 669 H2O + 669 ATP + YCR072C_subunit -> 669 H+ + 669 phosphate + 15 L-glutamate + 11 L-methionine + 27 L-alanine + 15 L-glutamine + 669 ADP + 36 L-aspartate + 37 L-glycine + 23 L-arginine + 19 L-asparagine + 55 L-serine + 12 L-cysteine + 17 L-histidine + 28 L-isoleucine + 26 L-proline + 39 L-threonine + 16 L-tryptophan + 13 L-tyrosine + 39 L-leucine + 41 L-lysine + 10 L-phenylalanine + 37 L-valine | cytoplasm | - | - | -
r_YDL014W_subunit_degradation | 425 H2O + 425 ATP + YDL014W_subunit -> 425 H+ + 425 phosphate + 20 L-glutamate + 9 L-methionine + 25 L-alanine + 6 L-glutamine + 425 ADP + 12 L-aspartate + 62 L-glycine + 35 L-arginine + 5 L-asparagine + 24 L-serine + 3 L-cysteine + 7 L-histidine + 18 L-isoleucine + 16 L-proline + 6 L-threonine + L-tryptophan + 8 L-tyrosine + 16 L-leucine + 18 L-lysine + 10 L-phenylalanine + 27 L-valine | cytoplasm | - | - | -
r_YDL031W_subunit_degradation | 1293 H2O + 1293 ATP + YDL031W_subunit -> 1293 H+ + 1293 phosphate + 76 L-glutamate + 24 L-methionine + 72 L-alanine + 43 L-glutamine + 1293 ADP + 73 L-aspartate + 53 L-glycine + 59 L-arginine + 57 L-asparagine + 71 L-serine + 2 L-cysteine + 12 L-histidine + 48 L-isoleucine + 39 L-proline + 44 L-threonine + 5 L-tryptophan + 27 L-tyrosine + 93 L-leucine + 109 L-lysine + 41 L-phenylalanine + 48 L-valine | cytoplasm | - | - | -
r_YDL148C_subunit_degradation | 1053 H2O + 1053 ATP + YDL148C_subunit -> 1053 H+ + 1053 phosphate + 87 L-glutamate + 21 L-methionine + 47 L-alanine + 40 L-glutamine + 1053 ADP + 62 L-aspartate + 31 L-glycine + 50 L-arginine + 45 L-asparagine + 46 L-serine + 3 L-cysteine + 13 L-histidine + 52 L-isoleucine + 26 L-proline + 32 L-threonine + 2 L-tryptophan + 20 L-tyrosine + 72 L-leucine + 98 L-lysine + 35 L-phenylalanine + 29 L-valine | cytoplasm | - | - | -
r_YDL153C_subunit_degradation | 793 H2O + 793 ATP + YDL153C_subunit -> 793 H+ + 793 phosphate + 93 L-glutamate + 12 L-methionine + 37 L-alanine + 24 L-glutamine + 793 ADP + 65 L-aspartate + 35 L-glycine + 32 L-arginine + 35 L-asparagine + 41 L-serine + L-cysteine + 8 L-histidine + 24 L-isoleucine + 11 L-proline + 24 L-threonine + 3 L-tryptophan + 19 L-tyrosine + 43 L-leucine + 65 L-lysine + 19 L-phenylalanine + 20 L-valine | cytoplasm | - | - | -
r_YDL213C_subunit_degradation | 292 H2O + 292 ATP + YDL213C_subunit -> 292 H+ + 292 phosphate + 18 L-glutamate + 4 L-methionine + 15 L-alanine + 12 L-glutamine + 292 ADP + 15 L-aspartate + 21 L-glycine + 17 L-arginine + 13 L-asparagine + 8 L-serine + 3 L-histidine + 11 L-isoleucine + 8 L-proline + 12 L-threonine + 17 L-leucine + 38 L-lysine + 6 L-phenylalanine + 8 L-valine | cytoplasm | - | - | -
r_YDR021W_subunit_degradation | 518 H2O + 518 ATP + YDR021W_subunit -> 518 H+ + 518 phosphate + 20 L-glutamate + 14 L-methionine + 21 L-alanine + 24 L-glutamine + 518 ADP + 29 L-aspartate + 22 L-glycine + 19 L-arginine + 17 L-asparagine + 27 L-serine + 5 L-cysteine + 4 L-histidine + 34 L-isoleucine + 8 L-proline + 22 L-threonine + 3 L-tryptophan + 9 L-tyrosine + 36 L-leucine + 39 L-lysine + 17 L-phenylalanine + 30 L-valine | cytoplasm | - | - | -
r_YDR060W_subunit_degradation | 1332 H2O + 1332 ATP + YDR060W_subunit -> 1332 H+ + 1332 phosphate + 97 L-glutamate + 12 L-methionine + 56 L-alanine + 45 L-glutamine + 1332 ADP + 96 L-aspartate + 37 L-glycine + 31 L-arginine + 65 L-asparagine + 100 L-serine + 2 L-cysteine + 17 L-histidine + 52 L-isoleucine + 28 L-proline + 51 L-threonine + 5 L-tryptophan + 31 L-tyrosine + 96 L-leucine + 108 L-lysine + 46 L-phenylalanine + 51 L-valine | cytoplasm | - | - | -
r_YDR087C_subunit_degradation | 361 H2O + 361 ATP + YDR087C_subunit -> 361 H+ + 361 phosphate + 31 L-glutamate + 5 L-methionine + 12 L-alanine + 9 L-glutamine + 361 ADP + 23 L-aspartate + 9 L-glycine + 16 L-arginine + 16 L-asparagine + 17 L-serine + L-cysteine + 3 L-histidine + 15 L-isoleucine + 7 L-proline + 10 L-threonine + 9 L-tryptophan + 10 L-tyrosine + 31 L-leucine + 29 L-lysine + 14 L-phenylalanine + 12 L-valine | cytoplasm | - | - | -
r_YDR312W_subunit_degradation | 588 H2O + 588 ATP + YDR312W_subunit -> 588 H+ + 588 phosphate + 43 L-glutamate + 13 L-methionine + 20 L-alanine + 22 L-glutamine + 588 ADP + 32 L-aspartate + 18 L-glycine + 31 L-arginine + 21 L-asparagine + 37 L-serine + 2 L-cysteine + 12 L-histidine + 25 L-isoleucine + 20 L-proline + 21 L-threonine + 5 L-tyrosine + 37 L-leucine + 52 L-lysine + 13 L-phenylalanine + 30 L-valine | cytoplasm | - | - | -
r_YDR324C_subunit_degradation | 1008 H2O + 1008 ATP + YDR324C_subunit -> 1008 H+ + 1008 phosphate + 45 L-glutamate + 13 L-methionine + 25 L-alanine + 25 L-glutamine + 1008 ADP + 57 L-aspartate + 38 L-glycine + 37 L-arginine + 62 L-asparagine + 78 L-serine + 13 L-cysteine + 12 L-histidine + 56 L-isoleucine + 20 L-proline + 49 L-threonine + 17 L-tryptophan + 10 L-tyrosine + 69 L-leucine + 59 L-lysine + 32 L-phenylalanine + 60 L-valine | cytoplasm | - | - | -
r_YDR339C_subunit_degradation | 245 H2O + 245 ATP + YDR339C_subunit -> 245 H+ + 245 phosphate + 6 L-glutamate + 6 L-methionine + 11 L-alanine + 9 L-glutamine + 245 ADP + 11 L-aspartate + 9 L-glycine + 12 L-arginine + 9 L-asparagine + 6 L-serine + 6 L-cysteine + 4 L-histidine + 15 L-isoleucine + 10 L-proline + 9 L-threonine + 6 L-tyrosine + 19 L-leucine + 24 L-lysine + 6 L-phenylalanine + 12 L-valine | cytoplasm | - | - | -
r_YDR365C_subunit_degradation | 816 H2O + 816 ATP + YDR365C_subunit -> 816 H+ + 816 phosphate + 76 L-glutamate + 13 L-methionine + 30 L-alanine + 17 L-glutamine + 816 ADP + 70 L-aspartate + 26 L-glycine + 30 L-arginine + 35 L-asparagine + 50 L-serine + 3 L-cysteine + 9 L-histidine + 24 L-isoleucine + 18 L-proline + 31 L-threonine + 2 L-tryptophan + 17 L-tyrosine + 30 L-leucine + 90 L-lysine + 24 L-phenylalanine + 34 L-valine | cytoplasm | - | - | -
r_YDR412W_subunit_degradation | 305 H2O + 305 ATP + YDR412W_subunit -> 305 H+ + 305 phosphate + 27 L-glutamate + 3 L-methionine + 11 L-alanine + 14 L-glutamine + 305 ADP + 19 L-aspartate + 7 L-glycine + 19 L-arginine + 16 L-asparagine + 10 L-serine + 3 L-histidine + 10 L-isoleucine + 3 L-proline + 14 L-threonine + L-tryptophan + 6 L-tyrosine + 18 L-leucine + 36 L-lysine + 9 L-phenylalanine + 10 L-valine | cytoplasm | - | - | -
r_YDR449C_subunit_degradation | 572 H2O + 572 ATP + YDR449C_subunit -> 572 H+ + 572 phosphate + 28 L-glutamate + 15 L-methionine + 14 L-alanine + 18 L-glutamine + 572 ADP + 30 L-aspartate + 12 L-glycine + 22 L-arginine + 36 L-asparagine + 28 L-serine + 5 L-cysteine + 8 L-histidine + 33 L-isoleucine + 12 L-proline + 15 L-threonine + 5 L-tryptophan + 29 L-tyrosine + 51 L-leucine + 47 L-lysine + 16 L-phenylalanine + 17 L-valine | cytoplasm | - | - | -
r_YDR496C_subunit_degradation | 852 H2O + 852 ATP + YDR496C_subunit -> 852 H+ + 852 phosphate + 69 L-glutamate + 8 L-methionine + 35 L-alanine + 26 L-glutamine + 852 ADP + 38 L-aspartate + 29 L-glycine + 31 L-arginine + 28 L-asparagine + 55 L-serine + 5 L-cysteine + 17 L-histidine + 46 L-isoleucine + 15 L-proline + 32 L-threonine + 6 L-tryptophan + 18 L-tyrosine + 74 L-leucine + 71 L-lysine + 20 L-phenylalanine + 34 L-valine | cytoplasm | - | - | -
r_YEL026W_subunit_degradation | 163 H2O + 163 ATP + YEL026W_subunit -> 163 H+ + 163 phosphate + 6 L-glutamate + 3 L-methionine + 18 L-alanine + 6 L-glutamine + 163 ADP + 6 L-aspartate + 4 L-glycine + 5 L-arginine + 6 L-asparagine + 6 L-serine + 3 L-cysteine + L-histidine + 12 L-isoleucine + 8 L-proline + 7 L-threonine + 2 L-tyrosine + 14 L-leucine + 8 L-lysine + 3 L-phenylalanine + 9 L-valine | cytoplasm | - | - | -
r_YEL055C_subunit_degradation | 1328 H2O + 1328 ATP + YEL055C_subunit -> 1328 H+ + 1328 phosphate + 89 L-glutamate + 26 L-methionine + 47 L-alanine + 30 L-glutamine + 1328 ADP + 72 L-aspartate + 48 L-glycine + 31 L-arginine + 60 L-asparagine + 86 L-serine + 14 L-cysteine + 15 L-histidine + 66 L-isoleucine + 28 L-proline + 44 L-threonine + 11 L-tryptophan + 17 L-tyrosine + 144 L-leucine + 99 L-lysine + 47 L-phenylalanine + 49 L-valine | cytoplasm | - | - | -
r_YER002W_subunit_degradation | 300 H2O + 300 ATP + YER002W_subunit -> 300 H+ + 300 phosphate + 25 L-glutamate + 5 L-methionine + 14 L-alanine + 9 L-glutamine + 300 ADP + 20 L-aspartate + 12 L-glycine + 20 L-arginine + 14 L-asparagine + 11 L-serine + L-histidine + 11 L-isoleucine + 6 L-proline + 9 L-threonine + 3 L-tryptophan + 7 L-tyrosine + 16 L-leucine + 32 L-lysine + 3 L-phenylalanine + 14 L-valine | cytoplasm | - | - | -
r_YER006W_subunit_degradation | 676 H2O + 676 ATP + YER006W_subunit -> 676 H+ + 676 phosphate + 40 L-glutamate + 10 L-methionine + 48 L-alanine + 16 L-glutamine + 676 ADP + 37 L-aspartate + 27 L-glycine + 29 L-arginine + 24 L-asparagine + 46 L-serine + 2 L-cysteine + 6 L-histidine + 31 L-isoleucine + 22 L-proline + 22 L-threonine + 5 L-tryptophan + 11 L-tyrosine + 49 L-leucine + 55 L-lysine + 11 L-phenylalanine + 30 L-valine | cytoplasm | - | - | -
r_YER082C_subunit_degradation | 720 H2O + 720 ATP + YER082C_subunit -> 720 H+ + 720 phosphate + 33 L-glutamate + 12 L-methionine + 36 L-alanine + 24 L-glutamine + 720 ADP + 29 L-aspartate + 38 L-glycine + 28 L-arginine + 36 L-asparagine + 39 L-serine + 2 L-cysteine + 22 L-histidine + 23 L-isoleucine + 23 L-proline + 37 L-threonine + 6 L-tryptophan + 17 L-tyrosine + 56 L-leucine + 52 L-lysine + 15 L-phenylalanine + 27 L-valine | cytoplasm | - | - | -
r_YER126C_subunit_degradation | 339 H2O + 339 ATP + YER126C_subunit -> 339 H+ + 339 phosphate + 19 L-glutamate + 8 L-methionine + 15 L-alanine + 11 L-glutamine + 339 ADP + 9 L-aspartate + 17 L-glycine + 20 L-arginine + 8 L-asparagine + 17 L-serine + L-cysteine + 7 L-histidine + 14 L-isoleucine + 12 L-proline + 15 L-threonine + 3 L-tryptophan + 5 L-tyrosine + 17 L-leucine + 37 L-lysine + 6 L-phenylalanine + 21 L-valine | cytoplasm | - | - | -
r_YER127W_subunit_degradation | 464 H2O + 464 ATP + YER127W_subunit -> 464 H+ + 464 phosphate + 38 L-glutamate + 9 L-methionine + 24 L-alanine + 11 L-glutamine + 464 ADP + 27 L-aspartate + 18 L-glycine + 31 L-arginine + 22 L-asparagine + 35 L-serine + L-cysteine + 7 L-histidine + 17 L-isoleucine + 10 L-proline + 17 L-threonine + 2 L-tryptophan + 10 L-tyrosine + 28 L-leucine + 32 L-lysine + 7 L-phenylalanine + 12 L-valine | cytoplasm | - | - | -
r_YFL002C_subunit_degradation | 787 H2O + 787 ATP + YFL002C_subunit -> 787 H+ + 787 phosphate + 45 L-glutamate + 16 L-methionine + 31 L-alanine + 17 L-glutamine + 787 ADP + 36 L-aspartate + 26 L-glycine + 35 L-arginine + 31 L-asparagine + 41 L-serine + 6 L-cysteine + 6 L-histidine + 36 L-isoleucine + 24 L-proline + 37 L-threonine + 6 L-tryptophan + 16 L-tyrosine + 64 L-leucine + 59 L-lysine + 31 L-phenylalanine + 44 L-valine | cytoplasm | - | - | -
r_YFR001W_subunit_degradation | 265 H2O + 265 ATP + YFR001W_subunit -> 265 H+ + 265 phosphate + 19 L-glutamate + 3 L-methionine + 16 L-alanine + 8 L-glutamine + 265 ADP + 11 L-aspartate + 7 L-glycine + 20 L-arginine + 8 L-asparagine + 13 L-serine + L-histidine + 11 L-isoleucine + 7 L-proline + 9 L-threonine + 3 L-tyrosine + 16 L-leucine + 41 L-lysine + 3 L-phenylalanine + 9 L-valine | cytoplasm | - | - | -
r_YGL029W_subunit_degradation | 156 H2O + 156 ATP + YGL029W_subunit -> 156 H+ + 156 phosphate + 18 L-glutamate + 5 L-methionine + 11 L-alanine + 4 L-glutamine + 156 ADP + 2 L-aspartate + 3 L-glycine + 15 L-arginine + 4 L-asparagine + 4 L-serine + L-histidine + L-isoleucine + 2 L-proline + 5 L-threonine + 2 L-tryptophan + L-tyrosine + 9 L-leucine + 27 L-lysine + L-phenylalanine + 6 L-valine | cytoplasm | - | - | -
r_YGL078C_subunit_degradation | 679 H2O + 679 ATP + YGL078C_subunit -> 679 H+ + 679 phosphate + 44 L-glutamate + 7 L-methionine + 33 L-alanine + 23 L-glutamine + 679 ADP + 32 L-aspartate + 29 L-glycine + 20 L-arginine + 20 L-asparagine + 30 L-serine + 3 L-cysteine + 11 L-histidine + 27 L-isoleucine + 22 L-proline + 31 L-threonine + 2 L-tryptophan + 13 L-tyrosine + 49 L-leucine + 69 L-lysine + 17 L-phenylalanine + 42 L-valine | cytoplasm | - | - | -
r_YGL111W_subunit_degradation | 601 H2O + 601 ATP + YGL111W_subunit -> 601 H+ + 601 phosphate + 33 L-glutamate + 10 L-methionine + 26 L-alanine + 13 L-glutamine + 601 ADP + 34 L-aspartate + 27 L-glycine + 16 L-arginine + 20 L-asparagine + 41 L-serine + 3 L-cysteine + 8 L-histidine + 26 L-isoleucine + 15 L-proline + 20 L-threonine + 5 L-tryptophan + 11 L-tyrosine + 49 L-leucine + 52 L-lysine + 19 L-phenylalanine + 36 L-valine | cytoplasm | - | - | -
r_YGL120C_subunit_degradation | 997 H2O + 997 ATP + YGL120C_subunit -> 997 H+ + 997 phosphate + 66 L-glutamate + 19 L-methionine + 50 L-alanine + 33 L-glutamine + 997 ADP + 46 L-aspartate + 38 L-glycine + 48 L-arginine + 28 L-asparagine + 48 L-serine + 7 L-cysteine + 22 L-histidine + 46 L-isoleucine + 42 L-proline + 38 L-threonine + 3 L-tryptophan + 30 L-tyrosine + 77 L-leucine + 51 L-lysine + 30 L-phenylalanine + 46 L-valine | cytoplasm | - | - | -
r_YGL171W_subunit_degradation | 733 H2O + 733 ATP + YGL171W_subunit -> 733 H+ + 733 phosphate + 43 L-glutamate + 12 L-methionine + 35 L-alanine + 19 L-glutamine + 733 ADP + 35 L-aspartate + 30 L-glycine + 33 L-arginine + 29 L-asparagine + 38 L-serine + 9 L-cysteine + 8 L-histidine + 56 L-isoleucine + 21 L-proline + 25 L-threonine + 2 L-tryptophan + 9 L-tyrosine + 44 L-leucine + 62 L-lysine + 22 L-phenylalanine + 33 L-valine | cytoplasm | - | - | -
r_YGL246C_subunit_degradation | 503 H2O + 503 ATP + YGL246C_subunit -> 503 H+ + 503 phosphate + 34 L-glutamate + 3 L-methionine + 19 L-alanine + 11 L-glutamine + 503 ADP + 24 L-aspartate + 22 L-glycine + 22 L-arginine + 21 L-asparagine + 27 L-serine + 7 L-cysteine + 8 L-histidine + 26 L-isoleucine + 11 L-proline + 20 L-threonine + 4 L-tryptophan + 15 L-tyrosine + 39 L-leucine + 32 L-lysine + 22 L-phenylalanine + 21 L-valine | cytoplasm | - | - | -
r_YGR081C_subunit_degradation | 273 H2O + 273 ATP + YGR081C_subunit -> 273 H+ + 273 phosphate + 13 L-glutamate + 6 L-methionine + 12 L-alanine + 12 L-glutamine + 273 ADP + 16 L-aspartate + 9 L-glycine + 17 L-arginine + 21 L-asparagine + 15 L-serine + L-histidine + 13 L-isoleucine + 7 L-proline + 8 L-threonine + L-tyrosine + 19 L-leucine + 26 L-lysine + 8 L-phenylalanine + 7 L-valine | cytoplasm | - | - | -
r_YGR090W_subunit_degradation | 1608 H2O + 1608 ATP + YGR090W_subunit -> 1608 H+ + 1608 phosphate + 71 L-glutamate + 16 L-methionine + 59 L-alanine + 42 L-glutamine + 1608 ADP + 66 L-aspartate + 53 L-glycine + 39 L-arginine + 80 L-asparagine + 114 L-serine + 11 L-cysteine + 29 L-histidine + 80 L-isoleucine + 57 L-proline + 78 L-threonine + 8 L-tryptophan + 45 L-tyrosine + 141 L-leucine + 108 L-lysine + 79 L-phenylalanine + 62 L-valine | cytoplasm | - | - | -
r_YGR103W_subunit_degradation | 786 H2O + 786 ATP + YGR103W_subunit -> 786 H+ + 786 phosphate + 70 L-glutamate + 11 L-methionine + 37 L-alanine + 26 L-glutamine + 786 ADP + 43 L-aspartate + 20 L-glycine + 26 L-arginine + 30 L-asparagine + 42 L-serine + 4 L-cysteine + 6 L-histidine + 37 L-isoleucine + 25 L-proline + 22 L-threonine + 4 L-tryptophan + 22 L-tyrosine + 52 L-leucine + 75 L-lysine + 22 L-phenylalanine + 32 L-valine | cytoplasm | - | - | -
r_YGR128C_subunit_degradation | 926 H2O + 926 ATP + YGR128C_subunit -> 926 H+ + 926 phosphate + 41 L-glutamate + 7 L-methionine + 24 L-alanine + 30 L-glutamine + 926 ADP + 51 L-aspartate + 32 L-glycine + 16 L-arginine + 51 L-asparagine + 69 L-serine + 11 L-cysteine + 10 L-histidine + 58 L-isoleucine + 27 L-proline + 49 L-threonine + 3 L-tryptophan + 21 L-tyrosine + 90 L-leucine + 53 L-lysine + 39 L-phenylalanine + 32 L-valine | cytoplasm | - | - | -
r_YGR159C_subunit_degradation | 538 H2O + 538 ATP + YGR159C_subunit -> 538 H+ + 538 phosphate + 57 L-glutamate + 5 L-methionine + 24 L-alanine + 7 L-glutamine + 538 ADP + 27 L-aspartate + 42 L-glycine + 24 L-arginine + 17 L-asparagine + 85 L-serine + L-cysteine + 3 L-histidine + 11 L-isoleucine + 13 L-proline + 15 L-threonine + 2 L-tryptophan + 6 L-tyrosine + 10 L-leucine + 38 L-lysine + 16 L-phenylalanine + 12 L-valine | cytoplasm | - | - | -
r_YGR245C_subunit_degradation | 997 H2O + 997 ATP + YGR245C_subunit -> 997 H+ + 997 phosphate + 67 L-glutamate + 24 L-methionine + 55 L-alanine + 33 L-glutamine + 997 ADP + 59 L-aspartate + 47 L-glycine + 46 L-arginine + 36 L-asparagine + 53 L-serine + 8 L-cysteine + 15 L-histidine + 39 L-isoleucine + 19 L-proline + 34 L-threonine + 6 L-tryptophan + 13 L-tyrosine + 73 L-leucine + 76 L-lysine + 24 L-phenylalanine + 41 L-valine | cytoplasm | - | - | -
r_YGR251W_subunit_degradation | 254 H2O + 254 ATP + YGR251W_subunit -> 254 H+ + 254 phosphate + 16 L-glutamate + 6 L-methionine + 13 L-alanine + 9 L-glutamine + 254 ADP + 16 L-aspartate + 11 L-glycine + 10 L-arginine + 8 L-asparagine + 18 L-serine + 4 L-histidine + 7 L-isoleucine + 3 L-proline + 10 L-threonine + L-tryptophan + 2 L-tyrosine + 17 L-leucine + 35 L-lysine + 7 L-phenylalanine + 4 L-valine | cytoplasm | - | - | -
r_YGR276C_subunit_degradation | 718 H2O + 718 ATP + YGR276C_subunit -> 718 H+ + 718 phosphate + 39 L-glutamate + 14 L-methionine + 18 L-alanine + 18 L-glutamine + 718 ADP + 40 L-aspartate + 29 L-glycine + 21 L-arginine + 35 L-asparagine + 35 L-serine + 6 L-cysteine + 15 L-histidine + 40 L-isoleucine + 20 L-proline + 37 L-threonine + 4 L-tryptophan + 11 L-tyrosine + 58 L-leucine + 56 L-lysine + 21 L-phenylalanine + 37 L-valine | cytoplasm | - | - | -
r_YGR280C_subunit_degradation | 352 H2O + 352 ATP + YGR280C_subunit -> 352 H+ + 352 phosphate + 19 L-glutamate + 6 L-methionine + 13 L-alanine + 6 L-glutamine + 352 ADP + 27 L-aspartate + 17 L-glycine + 16 L-arginine + 13 L-asparagine + 20 L-serine + L-cysteine + 9 L-histidine + 11 L-isoleucine + 5 L-proline + 13 L-threonine + 5 L-tryptophan + L-tyrosine + 18 L-leucine + 57 L-lysine + 8 L-phenylalanine + 7 L-valine | cytoplasm | - | - | -
r_YHR052W_subunit_degradation | 488 H2O + 488 ATP + YHR052W_subunit -> 488 H+ + 488 phosphate + 35 L-glutamate + 6 L-methionine + 18 L-alanine + 10 L-glutamine + 488 ADP + 22 L-aspartate + 12 L-glycine + 9 L-arginine + 25 L-asparagine + 36 L-serine + L-cysteine + 5 L-histidine + 26 L-isoleucine + 13 L-proline + 21 L-threonine + 2 L-tryptophan + 8 L-tyrosine + 37 L-leucine + 53 L-lysine + 13 L-phenylalanine + 25 L-valine | cytoplasm | - | - | -
r_YHR065C_subunit_degradation | 651 H2O + 651 ATP + YHR065C_subunit -> 651 H+ + 651 phosphate + 37 L-glutamate + 20 L-methionine + 35 L-alanine + 16 L-glutamine + 651 ADP + 28 L-aspartate + 30 L-glycine + 32 L-arginine + 25 L-asparagine + 36 L-serine + 5 L-cysteine + 6 L-histidine + 35 L-isoleucine + 17 L-proline + 31 L-threonine + L-tryptophan + 10 L-tyrosine + 54 L-leucine + 45 L-lysine + 12 L-phenylalanine + 27 L-valine | cytoplasm | - | - | -
r_YHR066W_subunit_degradation | 588 H2O + 588 ATP + YHR066W_subunit -> 588 H+ + 588 phosphate + 44 L-glutamate + 12 L-methionine + 21 L-alanine + 22 L-glutamine + 588 ADP + 29 L-aspartate + 19 L-glycine + 30 L-arginine + 21 L-asparagine + 37 L-serine + 2 L-cysteine + 12 L-histidine + 23 L-isoleucine + 20 L-proline + 20 L-threonine + 5 L-tyrosine + 39 L-leucine + 55 L-lysine + 13 L-phenylalanine + 30 L-valine | cytoplasm | - | - | -
r_YHR085W_subunit_degradation | 434 H2O + 434 ATP + YHR085W_subunit -> 434 H+ + 434 phosphate + 16 L-glutamate + 5 L-methionine + 16 L-alanine + 19 L-glutamine + 434 ADP + 20 L-aspartate + 16 L-glycine + 16 L-arginine + 14 L-asparagine + 21 L-serine + 5 L-cysteine + 10 L-histidine + 25 L-isoleucine + 10 L-proline + 27 L-threonine + 2 L-tryptophan + 7 L-tyrosine + 38 L-leucine + 36 L-lysine + 11 L-phenylalanine + 21 L-valine | cytoplasm | - | - | -
r_YHR088W_subunit_degradation | 383 H2O + 383 ATP + YHR088W_subunit -> 383 H+ + 383 phosphate + 32 L-glutamate + 5 L-methionine + 6 L-alanine + 12 L-glutamine + 383 ADP + 12 L-aspartate + 13 L-glycine + 23 L-arginine + 22 L-asparagine + 8 L-serine + L-cysteine + 8 L-histidine + 25 L-isoleucine + 12 L-proline + 19 L-threonine + L-tryptophan + 8 L-tyrosine + 24 L-leucine + 32 L-lysine + 18 L-phenylalanine + 15 L-valine | cytoplasm | - | - | -
r_YHR148W_subunit_degradation | 237 H2O + 237 ATP + YHR148W_subunit -> 237 H+ + 237 phosphate + 8 L-glutamate + 7 L-methionine + 6 L-alanine + 9 L-glutamine + 237 ADP + 15 L-aspartate + 5 L-glycine + 17 L-arginine + 9 L-asparagine + 6 L-serine + 2 L-cysteine + 8 L-histidine + 11 L-isoleucine + 6 L-proline + 10 L-threonine + 2 L-tryptophan + 7 L-tyrosine + 20 L-leucine + 18 L-lysine + 5 L-phenylalanine + 13 L-valine | cytoplasm | - | - | -
r_YHR169W_subunit_degradation | 560 H2O + 560 ATP + YHR169W_subunit -> 560 H+ + 560 phosphate + 23 L-glutamate + 14 L-methionine + 39 L-alanine + 23 L-glutamine + 560 ADP + 22 L-aspartate + 23 L-glycine + 29 L-arginine + 12 L-asparagine + 28 L-serine + 4 L-cysteine + 9 L-histidine + 33 L-isoleucine + 18 L-proline + 34 L-threonine + 2 L-tryptophan + 7 L-tyrosine + 39 L-leucine + 32 L-lysine + 13 L-phenylalanine + 28 L-valine | cytoplasm | - | - | -
r_YHR196W_subunit_degradation | 747 H2O + 747 ATP + YHR196W_subunit -> 747 H+ + 747 phosphate + 55 L-glutamate + 8 L-methionine + 22 L-alanine + 24 L-glutamine + 747 ADP + 47 L-aspartate + 20 L-glycine + 11 L-arginine + 39 L-asparagine + 55 L-serine + 6 L-cysteine + 10 L-histidine + 50 L-isoleucine + 16 L-proline + 28 L-threonine + 8 L-tryptophan + 13 L-tyrosine + 55 L-leucine + 55 L-lysine + 17 L-phenylalanine + 37 L-valine | cytoplasm | - | - | -
r_YHR197W_subunit_degradation | 991 H2O + 991 ATP + YHR197W_subunit -> 991 H+ + 991 phosphate + 73 L-glutamate + 12 L-methionine + 28 L-alanine + 26 L-glutamine + 991 ADP + 32 L-aspartate + 28 L-glycine + 24 L-arginine + 43 L-asparagine + 66 L-serine + 9 L-cysteine + 18 L-histidine + 66 L-isoleucine + 34 L-proline + 42 L-threonine + 6 L-tryptophan + 15 L-tyrosine + 99 L-leucine + 59 L-lysine + 37 L-phenylalanine + 47 L-valine | cytoplasm | - | - | -
r_YIL091C_subunit_degradation | 937 H2O + 937 ATP + YIL091C_subunit -> 937 H+ + 937 phosphate + 57 L-glutamate + 10 L-methionine + 23 L-alanine + 31 L-glutamine + 937 ADP + 65 L-aspartate + 36 L-glycine + 47 L-arginine + 37 L-asparagine + 58 L-serine + 3 L-cysteine + 18 L-histidine + 57 L-isoleucine + 25 L-proline + 27 L-threonine + 2 L-tryptophan + 35 L-tyrosine + 51 L-leucine + 63 L-lysine + 36 L-phenylalanine + 41 L-valine | cytoplasm | - | - | -
r_YIL148W_subunit_degradation | 166 H2O + 166 ATP + YIL148W_subunit -> 166 H+ + 166 phosphate + 6 L-glutamate + 2 L-methionine + 5 L-alanine + 7 L-glutamine + 166 ADP + 7 L-aspartate + 7 L-glycine + 10 L-arginine + 5 L-asparagine + 8 L-serine + 5 L-cysteine + 2 L-histidine + 9 L-isoleucine + 6 L-proline + 9 L-threonine + 3 L-tyrosine + 14 L-leucine + 17 L-lysine + 2 L-phenylalanine + 5 L-valine | cytoplasm | - | - | -
r_YIR026C_subunit_degradation | 473 H2O + 473 ATP + YIR026C_subunit -> 473 H+ + 473 phosphate + 24 L-glutamate + 10 L-methionine + 19 L-alanine + 17 L-glutamine + 473 ADP + 20 L-aspartate + 22 L-glycine + 16 L-arginine + 16 L-asparagine + 33 L-serine + 9 L-cysteine + 10 L-histidine + 23 L-isoleucine + 19 L-proline + 12 L-threonine + 4 L-tryptophan + 10 L-tyrosine + 28 L-leucine + 31 L-lysine + 20 L-phenylalanine + 22 L-valine | cytoplasm | - | - | -
r_YJL010C_subunit_degradation | 865 H2O + 865 ATP + YJL010C_subunit -> 865 H+ + 865 phosphate + 62 L-glutamate + 18 L-methionine + 32 L-alanine + 28 L-glutamine + 865 ADP + 37 L-aspartate + 21 L-glycine + 38 L-arginine + 30 L-asparagine + 51 L-serine + 5 L-cysteine + 15 L-histidine + 40 L-isoleucine + 19 L-proline + 35 L-threonine + 7 L-tryptophan + 22 L-tyrosine + 72 L-leucine + 64 L-lysine + 33 L-phenylalanine + 38 L-valine | cytoplasm | - | - | -
r_YJL033W_subunit_degradation | 1001 H2O + 1001 ATP + YJL033W_subunit -> 1001 H+ + 1001 phosphate + 66 L-glutamate + 19 L-methionine + 53 L-alanine + 40 L-glutamine + 1001 ADP + 56 L-aspartate + 39 L-glycine + 37 L-arginine + 20 L-asparagine + 52 L-serine + 5 L-cysteine + 16 L-histidine + 46 L-isoleucine + 28 L-proline + 44 L-threonine + 2 L-tryptophan + 18 L-tyrosine + 76 L-leucine + 84 L-lysine + 30 L-phenylalanine + 40 L-valine | cytoplasm | - | - | -
r_YJL050W_subunit_degradation | 1394 H2O + 1394 ATP + YJL050W_subunit -> 1394 H+ + 1394 phosphate + 99 L-glutamate + 33 L-methionine + 61 L-alanine + 34 L-glutamine + 1394 ADP + 66 L-aspartate + 59 L-glycine + 58 L-arginine + 49 L-asparagine + 66 L-serine + 12 L-cysteine + 24 L-histidine + 73 L-isoleucine + 46 L-proline + 47 L-threonine + 8 L-tryptophan + 30 L-tyrosine + 94 L-leucine + 91 L-lysine + 42 L-phenylalanine + 82 L-valine | cytoplasm | - | - | -